Sphingoglycolipid metabolism in Saccharomyces cerevisiae S288C
Subsystem of iFF708 (Sophlechim/Modelagem-in-silico-de-plataformas-microbianas-em-escala-gen-mica), a genome-scale metabolic model of Saccharomyces cerevisiae S288C. It holds 18 reactions and 14 genes.

- palmitoyl-CoA_C37H66N7O17P3S + L-serine_C3H7NO3 -> 3-dehydrosphinganine_C18H37NO2 + coenzyme A_C21H36N7O16P3S + CO2_CO2 in the cytosol. Serine palmitoyltransferase 1 (EC 2.3.1.50), encoded by LCB1 [YMR296C].
- NADPH_C21H30N7O17P3 + 3-dehydrosphinganine_C18H37NO2 -> NADP(+)_C21H28N7O17P3 + sphinganine_C18H39NO2 in the cytosol. 3-ketodihydrosphingosine reductase TSC10 (EC 1.1.1.102), encoded by TSC10 [YBR265W].
- ATP_C10H16N5O13P3 + sphinganine_C18H39NO2 -> ADP_C10H15N5O10P2 + sphinganine 1-phosphate_C18H40NO5P in the cytosol. Sphingoid long chain base kinase 5 (EC 2.7.1.91), encoded by LCB5 [YLR260W].
- sphinganine 1-phosphate_C18H40NO5P -> phosphate_H3O4P + sphinganine_C18H39NO2 in the cytosol. Sphingosine-1-phosphate phosphatase 1 (EC 3.1.3.-), encoded by LCB3 [YJL134W].
- ATP_C10H16N5O13P3 + sphinganine_C18H39NO2 -> ADP_C10H15N5O10P2 + sphinganine 1-phosphate_C18H40NO5P in the cytosol. Sphingoid long chain base kinase 4 (EC 2.7.1.91), encoded by LCB4 [YOR171C].
- sphinganine 1-phosphate_C18H40NO5P -> phosphate_H3O4P + sphinganine_C18H39NO2 in the cytosol. Dihydrosphingosine 1-phosphate phosphatase (EC 3.1.3.-), encoded by YSR3 [YKR053C].
- NADPH_C21H30N7O17P3 + oxygen + sphinganine_C18H39NO2 -> phytosphingosine_C18H39NO3 + NADP(+)_C21H28N7O17P3 in the cytosol. Sphingolipid C4-hydroxylase SUR2 (EC 1.-.-.-), encoded by SUR2 [YDR297W].
- phytosphingosine_C18H39NO3 + ATP_C10H16N5O13P3 -> phytosphingosine 1-phosphate_C18H40NO6P + ADP_C10H15N5O10P2 in the cytosol. Sphingoid long chain base kinase 5 (EC 2.7.1.91), encoded by LCB5 [YLR260W].
- phytosphingosine_C18H39NO3 + C260-CoA -> coenzyme A_C21H36N7O16P3S + Ceramide-2 in the cytosol. Ceramide synthase, no gene assigned.
- NADPH_C21H30N7O17P3 + oxygen + Ceramide-2 -> NADP(+)_C21H28N7O17P3 + Ceramide-3 in the cytosol. Inositolphosphorylceramide-B C-26 hydroxylase (EC 1.-.-.-), encoded by SCS7 [YMR272C].
- 1-phosphatidyl-1D-myo-inositols_C11H17O13PR2 + Ceramide-3 -> inositol-phosphoryl-ceramide in the cytosol. Aureobasidin A resistance protein, encoded by AUR1 [YKL004W].
- GDP-mannose_C16H25N5O16P2 + inositol-phosphoryl-ceramide -> mannose-inositol-P-ceramide in the cytosol. Mannosyl phosphorylinositol ceramide synthase regulatory protein CSG2, encoded by CSG2 [YBR036C].
- mannose-inositol-P-ceramide + 1-phosphatidyl-1D-myo-inositols_C11H17O13PR2 -> inositol-mannose-P-inositol-P-ceramide in the cytosol. Inositolphosphotransferase 1 (EC 2.-.-.-), encoded by IPT1 [YDR072C].
- GDP-mannose_C16H25N5O16P2 + inositol-phosphoryl-ceramide -> mannose-inositol-P-ceramide in the cytosol. Mannosyl phosphorylinositol ceramide synthase SUR1 (EC 2.4.-.-), encoded by SUR1 [YPL057C].
- phytosphingosine_C18H39NO3 + C240-CoA -> coenzyme A_C21H36N7O16P3S + Ceramide-2 in the cytosol. Ceramide synthase, no gene assigned.
- phytosphingosine_C18H39NO3 + ATP_C10H16N5O13P3 -> phytosphingosine 1-phosphate_C18H40NO6P + ADP_C10H15N5O10P2 in the cytosol. Sphingoid long chain base kinase 4 (EC 2.7.1.91), encoded by LCB4 [YOR171C].
- sphinganine 1-phosphate_C18H40NO5P -> C16 aldehydes + ethanolamine phosphate_C2H8NO4P in the cytosol. Sphingosine-1-phosphate lyase (EC 4.1.2.27), encoded by DPL1 [YDR294C].
- palmitoyl-CoA_C37H66N7O17P3S + L-serine_C3H7NO3 -> 3-dehydrosphinganine_C18H37NO2 + coenzyme A_C21H36N7O16P3S + CO2_CO2 in the cytosol. Serine palmitoyltransferase 2 (EC 2.3.1.50), encoded by LCB2 [YDR062W].